One subsystem of Results_IEM_Recon3DStar (opencobra/COBRA.papers), a genome-scale metabolic model of Homo sapiens: 26 reactions and 29 genes.

reaction | equation | compartment | EC | gene rule | PMID
NAD Nucleosidase, Extracellular | H2O + NAD+ => H+ + ADPribose + Nicotinamide | d | - | CD38 | 10336991, 11707436, 12706724, 8993162
NADP Nucleosidase | H2O + NADP+ => H+ + ADPribose 2'-phosphate + Nicotinamide | cytosol | - | - | 10336991, 11707436, 12706724, 8993162
Nicotinamide Ribotide (NMN) Synthetase | H+ + Nicotinamide + 5-Phospho-alpha-D-ribose 1-diphosphate => Diphosphate + NMN | cytosol | - | NAMPT | 10617769, 12657561, 12739168, 7629105, 8640224
Nicotinamide-Nucleotide Adenylyltransferase | H+ + ATP + NMN <=> NAD+ + Diphosphate | cytosol | 2.7.4.6 | NMNAT3 or NMNAT2 or NMNAT2 | 10617769, 12657561, 12739168, 7629105, 8640224
Nicotinamide-D-Ribonucleotide Amidohydrolase | H2O + NMN <=> Ammonium + Nicotinate D-ribonucleotide | cytosol | 1.3.5.1 | - | 2843227
Nicotinate D-Ribonucleotide:Pyrophosphate Phosphoribosyltransferase | Diphosphate + Nicotinate D-ribonucleotide <=> H+ + Nicotinate + 5-Phospho-alpha-D-ribose 1-diphosphate | cytosol | 2.7.1.74 | NAPRT or QPRT | 12036920, 1657002, 213049, 8399394, 9342341, 9593124
Nucleotide Phosphatase | H+ + Nicotinate + Alpha-D-Ribose 1-phosphate => Phosphate + Nicotinate D-ribonucleoside | cytosol | 2.1.1.28 | PNP | -
Nicotinate D-Ribonucleoside Kinase | ATP + Nicotinate D-ribonucleoside => H+ + ADP + Nicotinate D-ribonucleotide | cytosol | 2.7.4.6 | - | 9099850
Deamino-NAD+ Nucleotidohydrolase | H2O + Deamino-NAD+ <=> 2 H+ + AMP + Nicotinate D-ribonucleotide | cytosol | 2.3.1.61 | (ENPP3 and NUDT12) or (ENPP1 and NUDT12) | 9620315
Nicotinate-Nucleotide Adenylyltransferase | H+ + ATP + Nicotinate D-ribonucleotide => Diphosphate + Deamino-NAD+ | cytosol | - | NMNAT3 or NMNAT2 or NMNAT2 or NMNAT1 | -
NAD Synthase (Glutamine-Hydrolysing) | H2O + ATP + L-Glutamine + Deamino-NAD+ => H+ + NAD+ + L-Glutamate + AMP + Diphosphate | cytosol | - | NADSYN1 | -
Nicotinate D-Ribonucleotide Phosphohydrolase | H2O + Nicotinate D-ribonucleotide => Phosphate + Nicotinate D-ribonucleoside | cytosol | - | NT5C2 or NT5C or NT5C1B or NT5C1B or NT5C1A or NT5C3A or NT5E | -
Nicotinate-Nucleotide Diphosphorylase (Carboxylating) | 2 H+ + 5-Phospho-alpha-D-ribose 1-diphosphate + Quinolinate => CO2 + Diphosphate + Nicotinate D-ribonucleotide | cytosol | - | QPRT | -
Nicotinamide N-Methyltransferase | S-Adenosyl-L-methionine + Nicotinamide => 1 Methylnicotinamide + S-Adenosyl-L-homocysteine | cytosol | 2.7.4.6 | NNMT | -
Purine-Nucleoside Phosphorylase | Phosphate + N Ribosylnicotinamide C11H15N2O5 <=> H+ + Nicotinamide + Alpha-D-Ribose 1-phosphate | cytosol | - | PNP | -
Transport of NADP Nucleosidase, Extracellular | H2O + NADP+ => H+ + ADPribose 2'-phosphate + Nicotinamide | d | 3.2.2.5 | CD38 | 8394137
Nicotinamide-Nucleotide Adenylyltransferase, Mitochondrial | H+ + ATP + NMN C11H14N2O8P => NAD+ + Diphosphate | mitochondrion | 2.7.4.6 | NMNAT3 | 7050910
Nicotinamide-Nucleotide Adenylyltransferase | ATP + H+ + NMN => Diphosphate + NAD+ | nucleus | - | NMNAT1 | -
Nicotinate-Nucleotide Adenylyltransferase | ATP + H+ + Nicotinate D-ribonucleotide => Diphosphate + Deamino-NAD+ | nucleus | 2.7.7.1 | NMNAT1 | 11027696, 11248244, 12574164
Deamido-NAD+:Ammonia Ligase (AMP-Forming) | ATP + Ammonium + Deamino-NAD+ => Diphosphate + H+ + NAD+ + AMP C10H12N5O7P | nucleus | - | NADSYN1 | 17494091, 17164132, 8593700
Ribosylnicotinamide Kinase | ATP + N Ribosylnicotinamide C11H15N2O5 => H+ + ADP + NMN | cytosol | - | NMRK1 | 14704335
NAD (P) Transhydrogenase | NADP+ [mitochondrion] + H+ [cytosol] + NADH [mitochondrion] => H+ [mitochondrion] + NADPH [mitochondrion] + NAD+ [mitochondrion] | several | 3.6.1.15 | NNT or NNT | 9755848
NAD Kinase | ATP + NAD+ => H+ + ADP + NADP+ | cytosol | - | NADK | -
NAD Nucleosidase | H2O + NAD+ => H+ + ADPribose + Nicotinamide | cytosol | - | - | -
NAD+ Diphosphatase | H2O + NAD+ => 2 H+ + AMP + NMN | cytosol | - | NUDT12 | 17494091, 17164132, 8593700
Acid Phosphatase | H2O + NADP+ => Phosphate + NAD+ | cytosol | - | ACP3 or ACP5 or ACP4 or ACP1 or PXYLP1 or ACP6 or ACP7 | 16868315, 17901542, 17495600

Subsystem: NAD metabolism